# Metabolic pathways - Streptomyces armeniacus (part 1 of 8)
KEGG pathway sarm01100
Organism: Streptomyces armeniacus (Prokaryotes > Bacteria > Actinomycetota > Streptomyces)
Derived from the reference map by orthology, which does not show that the pathway is active here.
Class: Pathway map

## beta-Oxidation (module M00087, complete in this genome)
(1) Palmitoyl-CoA <=> trans-Hexadec-2-enoyl-CoA. Palmitoyl-CoA + FAD <=> trans-Hexadec-2-enoyl-CoA + FADH2 (R01279, EC 1.3.8.7, 1.3.8.8). Catalysed by acyl-CoA dehydrogenase: DVA86_07135, DVA86_16595, DVA86_22250; long-chain-acyl-CoA dehydrogenase: DVA86_07095, DVA86_07835, DVA86_12020.
(2) trans-Hexadec-2-enoyl-CoA <=> (S)-3-Hydroxyhexadecanoyl-CoA. (S)-3-Hydroxyhexadecanoyl-CoA <=> trans-Hexadec-2-enoyl-CoA + H2O (R04738, EC 4.2.1.17). Catalysed by enoyl-CoA hydratase: DVA86_07125, DVA86_07155, DVA86_16875; 3-hydroxyacyl-CoA dehydrogenase / enoyl-CoA hydratase / 3-hydroxybutyryl-CoA epimerase: DVA86_07845.
(3) (S)-3-Hydroxyhexadecanoyl-CoA <=> 3-Oxopalmitoyl-CoA. (S)-3-Hydroxyhexadecanoyl-CoA + NAD+ <=> 3-Oxopalmitoyl-CoA + NADH + H+ (R04737, EC 1.1.1.35). Catalysed by 3-hydroxyacyl-CoA dehydrogenase / enoyl-CoA hydratase / 3-hydroxybutyryl-CoA epimerase: DVA86_07845.
(4) 3-Oxopalmitoyl-CoA <=> Tetradecanoyl-CoA + Acetyl-CoA. Tetradecanoyl-CoA + Acetyl-CoA <=> CoA + 3-Oxopalmitoyl-CoA (R03991, EC 2.3.1.16). Catalysed by acetyl-CoA acyltransferase: DVA86_07225, DVA86_09730, DVA86_24125.
(5) Tetradecanoyl-CoA <=> trans-Tetradec-2-enoyl-CoA. Tetradecanoyl-CoA + FAD <=> trans-Tetradec-2-enoyl-CoA + FADH2 (R03990, EC 1.3.8.7, 1.3.8.8). Catalysed by acyl-CoA dehydrogenase: DVA86_07135, DVA86_16595, DVA86_22250; long-chain-acyl-CoA dehydrogenase: DVA86_07095, DVA86_07835, DVA86_12020.
(6) trans-Tetradec-2-enoyl-CoA <=> (S)-3-Hydroxytetradecanoyl-CoA. (S)-3-Hydroxytetradecanoyl-CoA <=> trans-Tetradec-2-enoyl-CoA + H2O (R04740, EC 4.2.1.17). Catalysed by enoyl-CoA hydratase: DVA86_07125, DVA86_07155, DVA86_16875; 3-hydroxyacyl-CoA dehydrogenase / enoyl-CoA hydratase / 3-hydroxybutyryl-CoA epimerase: DVA86_07845.
(7) (S)-3-Hydroxytetradecanoyl-CoA <=> 3-Oxotetradecanoyl-CoA. (S)-3-Hydroxytetradecanoyl-CoA + NAD+ <=> 3-Oxotetradecanoyl-CoA + NADH (R04739, EC 1.1.1.35). Catalysed by 3-hydroxyacyl-CoA dehydrogenase / enoyl-CoA hydratase / 3-hydroxybutyryl-CoA epimerase: DVA86_07845.
(8) 3-Oxotetradecanoyl-CoA <=> Lauroyl-CoA + Acetyl-CoA. Lauroyl-CoA + Acetyl-CoA <=> CoA + 3-Oxotetradecanoyl-CoA (R03858, EC 2.3.1.16). Catalysed by acetyl-CoA acyltransferase: DVA86_07225, DVA86_09730, DVA86_24125.
(9) Lauroyl-CoA <=> 2-trans-Dodecenoyl-CoA. Lauroyl-CoA + FAD <=> 2-trans-Dodecenoyl-CoA + FADH2 (R03857, EC 1.3.8.7, 1.3.8.8). Catalysed by acyl-CoA dehydrogenase: DVA86_07135, DVA86_16595, DVA86_22250; long-chain-acyl-CoA dehydrogenase: DVA86_07095, DVA86_07835, DVA86_12020.
(10) 2-trans-Dodecenoyl-CoA <=> (S)-3-Hydroxydodecanoyl-CoA. (S)-3-Hydroxydodecanoyl-CoA <=> 2-trans-Dodecenoyl-CoA + H2O (R04170, EC 4.2.1.17). Catalysed by enoyl-CoA hydratase: DVA86_07125, DVA86_07155, DVA86_16875; 3-hydroxyacyl-CoA dehydrogenase / enoyl-CoA hydratase / 3-hydroxybutyryl-CoA epimerase: DVA86_07845.
(11) (S)-3-Hydroxydodecanoyl-CoA <=> 3-Oxododecanoyl-CoA. (S)-3-Hydroxydodecanoyl-CoA + NAD+ <=> 3-Oxododecanoyl-CoA + NADH + H+ (R04741, EC 1.1.1.35). Catalysed by 3-hydroxyacyl-CoA dehydrogenase / enoyl-CoA hydratase / 3-hydroxybutyryl-CoA epimerase: DVA86_07845.
(12) 3-Oxododecanoyl-CoA <=> Decanoyl-CoA + Acetyl-CoA. Decanoyl-CoA + Acetyl-CoA <=> CoA + 3-Oxododecanoyl-CoA (R04742, EC 2.3.1.16). Catalysed by acetyl-CoA acyltransferase: DVA86_07225, DVA86_09730, DVA86_24125.
(13) Decanoyl-CoA <=> trans-Dec-2-enoyl-CoA. Decanoyl-CoA + FAD <=> trans-Dec-2-enoyl-CoA + FADH2 (R04754, EC 1.3.8.7, 1.3.8.8). Catalysed by acyl-CoA dehydrogenase: DVA86_07135, DVA86_16595, DVA86_22250; long-chain-acyl-CoA dehydrogenase: DVA86_07095, DVA86_07835, DVA86_12020.
(14) trans-Dec-2-enoyl-CoA <=> (S)-Hydroxydecanoyl-CoA. (S)-Hydroxydecanoyl-CoA <=> trans-Dec-2-enoyl-CoA + H2O (R04744, EC 4.2.1.17). Catalysed by enoyl-CoA hydratase: DVA86_07125, DVA86_07155, DVA86_16875; 3-hydroxyacyl-CoA dehydrogenase / enoyl-CoA hydratase / 3-hydroxybutyryl-CoA epimerase: DVA86_07845.
(15) (S)-Hydroxydecanoyl-CoA <=> 3-Oxodecanoyl-CoA. Reaction R04743. No gene is listed for this step.
(16) 3-Oxodecanoyl-CoA <=> Octanoyl-CoA + Acetyl-CoA. Octanoyl-CoA + Acetyl-CoA <=> CoA + 3-Oxodecanoyl-CoA (R03778, EC 2.3.1.16). Catalysed by acetyl-CoA acyltransferase: DVA86_07225, DVA86_09730, DVA86_24125.
(17) Octanoyl-CoA <=> trans-Oct-2-enoyl-CoA. Octanoyl-CoA + FAD <=> trans-Oct-2-enoyl-CoA + FADH2 (R03777, EC 1.3.8.7, 1.3.8.8). Catalysed by acyl-CoA dehydrogenase: DVA86_07135, DVA86_16595, DVA86_22250; long-chain-acyl-CoA dehydrogenase: DVA86_07095, DVA86_07835, DVA86_12020.
(18) trans-Oct-2-enoyl-CoA <=> (S)-3-Hydroxyoctanoyl-CoA. (S)-3-Hydroxyoctanoyl-CoA <=> trans-Oct-2-enoyl-CoA + H2O (R04746, EC 4.2.1.17). Catalysed by enoyl-CoA hydratase: DVA86_07125, DVA86_07155, DVA86_16875; 3-hydroxyacyl-CoA dehydrogenase / enoyl-CoA hydratase / 3-hydroxybutyryl-CoA epimerase: DVA86_07845.
(19) (S)-3-Hydroxyoctanoyl-CoA <=> 3-Oxooctanoyl-CoA. (S)-3-Hydroxyoctanoyl-CoA + NAD+ <=> 3-Oxooctanoyl-CoA + NADH + H+ (R04745, EC 1.1.1.35). Catalysed by 3-hydroxyacyl-CoA dehydrogenase / enoyl-CoA hydratase / 3-hydroxybutyryl-CoA epimerase: DVA86_07845.
(20) 3-Oxooctanoyl-CoA <=> Hexanoyl-CoA + Acetyl-CoA. Hexanoyl-CoA + Acetyl-CoA <=> CoA + 3-Oxooctanoyl-CoA (R04747, EC 2.3.1.16). Catalysed by acetyl-CoA acyltransferase: DVA86_07225, DVA86_09730, DVA86_24125.
(21) Hexanoyl-CoA <=> trans-Hex-2-enoyl-CoA. Hexanoyl-CoA + FAD <=> trans-Hex-2-enoyl-CoA + FADH2 (R04751, EC 1.3.8.7, 1.3.8.8). Catalysed by acyl-CoA dehydrogenase: DVA86_07135, DVA86_16595, DVA86_22250; long-chain-acyl-CoA dehydrogenase: DVA86_07095, DVA86_07835, DVA86_12020.
(22) trans-Hex-2-enoyl-CoA <=> (S)-Hydroxyhexanoyl-CoA. (S)-Hydroxyhexanoyl-CoA <=> trans-Hex-2-enoyl-CoA + H2O (R04749, EC 4.2.1.17). Catalysed by enoyl-CoA hydratase: DVA86_07125, DVA86_07155, DVA86_16875; 3-hydroxyacyl-CoA dehydrogenase / enoyl-CoA hydratase / 3-hydroxybutyryl-CoA epimerase: DVA86_07845.
(23) (S)-Hydroxyhexanoyl-CoA <=> 3-Oxohexanoyl-CoA. (S)-Hydroxyhexanoyl-CoA + NAD+ <=> 3-Oxohexanoyl-CoA + NADH + H+ (R04748, EC 1.1.1.35). Catalysed by 3-hydroxyacyl-CoA dehydrogenase / enoyl-CoA hydratase / 3-hydroxybutyryl-CoA epimerase: DVA86_07845.
(24) 3-Oxohexanoyl-CoA <=> Butanoyl-CoA + Acetyl-CoA. Acetyl-CoA + Butanoyl-CoA <=> CoA + 3-Oxohexanoyl-CoA (R01177, EC 2.3.1.16, 2.3.1.9). Catalysed by acetyl-CoA C-acetyltransferase: DVA86_07840, DVA86_10785, DVA86_20865, DVA86_24220; acetyl-CoA acyltransferase: DVA86_07225, DVA86_09730, DVA86_24125.
(25) Butanoyl-CoA <=> Crotonoyl-CoA. Butanoyl-CoA + FAD <=> FADH2 + Crotonoyl-CoA (R01175, EC 1.3.8.7). Catalysed by acyl-CoA dehydrogenase: DVA86_07135, DVA86_16595, DVA86_22250.
(26) Crotonoyl-CoA <=> (S)-3-Hydroxybutanoyl-CoA. (S)-3-Hydroxybutanoyl-CoA <=> Crotonoyl-CoA + H2O (R03026, EC 4.2.1.17). Catalysed by enoyl-CoA hydratase: DVA86_07125, DVA86_07155, DVA86_16875; 3-hydroxyacyl-CoA dehydrogenase / enoyl-CoA hydratase / 3-hydroxybutyryl-CoA epimerase: DVA86_07845.
(27) (S)-3-Hydroxybutanoyl-CoA <=> Acetoacetyl-CoA. (S)-3-Hydroxybutanoyl-CoA + NAD+ <=> Acetoacetyl-CoA + NADH + H+ (R01975, EC 1.1.1.35). Catalysed by 3-hydroxyacyl-CoA dehydrogenase / enoyl-CoA hydratase / 3-hydroxybutyryl-CoA epimerase: DVA86_07845.
(28) Acetoacetyl-CoA <=> Acetyl-CoA. 2 Acetyl-CoA <=> CoA + Acetoacetyl-CoA (R00238, EC 2.3.1.16, 2.3.1.9). Catalysed by acetyl-CoA C-acetyltransferase: DVA86_07840, DVA86_10785, DVA86_20865, DVA86_24220; acetyl-CoA acyltransferase: DVA86_07225, DVA86_09730, DVA86_24125.

## Citrate cycle (TCA cycle, Krebs cycle) (module M00009, complete in this genome)
(1) Acetyl-CoA + Oxaloacetate <=> Citrate. Citrate + CoA <=> Acetyl-CoA + H2O + Oxaloacetate (R00351, EC 2.3.3.1). Catalysed by citrate synthase: DVA86_03605, DVA86_05990, DVA86_12130.
(2) Citrate <=> Isocitrate. Citrate <=> cis-Aconitate + H2O (R01325, EC 4.2.1.3). Catalysed by aconitate hydratase A / 2-methylisocitrate dehydratase: acnA (DVA86_09810). Then: Isocitrate <=> cis-Aconitate + H2O (R01900, EC 4.2.1.3). Catalysed by aconitate hydratase A / 2-methylisocitrate dehydratase: acnA. Alternatively: Citrate <=> Isocitrate (R01324, EC 4.2.1.3). Catalysed by aconitate hydratase A / 2-methylisocitrate dehydratase: acnA.
(3) Isocitrate <=> 2-Oxoglutarate. Isocitrate + NADP+ <=> Oxalosuccinate + NADPH + H+ (R01899, EC 1.1.1.42). Catalysed by isocitrate dehydrogenase: DVA86_01315. Then: Oxalosuccinate <=> 2-Oxoglutarate + CO2 (R00268, EC 1.1.1.42). Catalysed by isocitrate dehydrogenase: DVA86_01315. Alternatively: Isocitrate + NADP+ <=> 2-Oxoglutarate + CO2 + NADPH + H+ (R00267, EC 1.1.1.42). Catalysed by isocitrate dehydrogenase: DVA86_01315.
(4) 2-Oxoglutarate + Enzyme N6-(lipoyl)lysine => [Dihydrolipoyllysine-residue succinyltransferase] S-succinyldihydrolipoyllysine. 2-Oxoglutarate + Thiamin diphosphate <=> 3-Carboxy-1-hydroxypropyl-ThPP + CO2 (R00621, EC 1.2.4.2). Catalysed by multifunctional 2-oxoglutarate metabolism enzyme: DVA86_01245. Then: 3-Carboxy-1-hydroxypropyl-ThPP + Enzyme N6-(lipoyl)lysine <=> [Dihydrolipoyllysine-residue succinyltransferase] S-succinyldihydrolipoyllysine + Thiamin diphosphate (R03316, EC 1.2.4.2). Catalysed by multifunctional 2-oxoglutarate metabolism enzyme: DVA86_01245. Alternatively: 2-Oxoglutarate + Enzyme N6-(lipoyl)lysine <=> [Dihydrolipoyllysine-residue succinyltransferase] S-succinyldihydrolipoyllysine + CO2 (R01700, EC 1.2.4.2). Catalysed by multifunctional 2-oxoglutarate metabolism enzyme: DVA86_01245.
(5) [Dihydrolipoyllysine-residue succinyltransferase] S-succinyldihydrolipoyllysine => Succinyl-CoA + Enzyme N6-(dihydrolipoyl)lysine. Succinyl-CoA + Enzyme N6-(dihydrolipoyl)lysine <=> CoA + [Dihydrolipoyllysine-residue succinyltransferase] S-succinyldihydrolipoyllysine (R02570, EC 2.3.1.61). Catalysed by multifunctional 2-oxoglutarate metabolism enzyme: DVA86_01245.
(6) Enzyme N6-(dihydrolipoyl)lysine <=> Enzyme N6-(lipoyl)lysine. Enzyme N6-(dihydrolipoyl)lysine + NAD+ <=> Enzyme N6-(lipoyl)lysine + NADH + H+ (R07618, EC 1.8.1.4). Catalysed by dihydrolipoyl dehydrogenase: lpdA (DVA86_09200).
Alternative to steps 4-5: 2-Oxoglutarate <=> Succinyl-CoA. 2 Reduced ferredoxin + Succinyl-CoA + CO2 + 2 H+ <=> 2 Oxidized ferredoxin + 2-Oxoglutarate + CoA (R01197, EC 1.2.7.11, 1.2.7.3). Catalysed by 2-oxoglutarate/2-oxoacid ferredoxin oxidoreductase subunit alpha: DVA86_31750; 2-oxoglutarate/2-oxoacid ferredoxin oxidoreductase subunit beta: DVA86_31755.
(7) Succinyl-CoA <=> Succinate. ATP + Succinate + CoA <=> ADP + Orthophosphate + Succinyl-CoA (R00405, EC 6.2.1.5). Catalysed by succinyl-CoA synthetase alpha subunit: DVA86_02180, DVA86_10025; succinyl-CoA synthetase beta subunit: DVA86_02185, DVA86_10030.
(8) Succinate <=> Fumarate. Quinone + Succinate <=> Hydroquinone + Fumarate (R02164, EC 1.3.5.1). Catalysed by succinate dehydrogenase flavoprotein subunit: DVA86_09850, DVA86_16050, DVA86_28595; succinate dehydrogenase iron-sulfur subunit: DVA86_09855, DVA86_16055, DVA86_28590; succinate dehydrogenase cytochrome b subunit: sdhC (DVA86_09840), DVA86_28600; succinate dehydrogenase membrane anchor subunit: DVA86_09845.
(9) Fumarate <=> (S)-Malate. (S)-Malate <=> Fumarate + H2O (R01082, EC 4.2.1.2). Catalysed by fumarate hydratase, class I: DVA86_16220; fumarate hydratase, class II: DVA86_16225.
(10) (S)-Malate <=> Oxaloacetate. (S)-Malate + NAD+ <=> Oxaloacetate + NADH + H+ (R00342, EC 1.1.1.37). Catalysed by malate dehydrogenase: DVA86_09970.

## Pentose phosphate pathway (Pentose phosphate cycle) (module M00004, complete in this genome)
(1) beta-D-Glucose 6-phosphate <=> D-Glucono-1,5-lactone 6-phosphate. beta-D-Glucose 6-phosphate + NADP+ <=> D-Glucono-1,5-lactone 6-phosphate + NADPH + H+ (R02736, EC 1.1.1.363, 1.1.1.49). Catalysed by glucose-6-phosphate 1-dehydrogenase: DVA86_00080, DVA86_10420. Alternatively: beta-D-Glucose 6-phosphate + NAD+ <=> D-Glucono-1,5-lactone 6-phosphate + NADH + H+ (R10907, EC 1.1.1.363). Catalysed by glucose-6-phosphate 1-dehydrogenase: DVA86_00080, DVA86_10420.
(2) D-Glucono-1,5-lactone 6-phosphate <=> 6-Phospho-D-gluconate. D-Glucono-1,5-lactone 6-phosphate + H2O <=> 6-Phospho-D-gluconate (R02035, EC 3.1.1.31). Catalysed by 6-phosphogluconolactonase: pgl (DVA86_10410); 6-phosphogluconolactonase: DVA86_17145.
(3) 6-Phospho-D-gluconate <=> D-Ribulose 5-phosphate. 6-Phospho-D-gluconate + NADP+ <=> D-Ribulose 5-phosphate + CO2 + NADPH + H+ (R01528, EC 1.1.1.44). Catalysed by 6-phosphogluconate dehydrogenase: gnd (DVA86_13375). Alternatively: 6-Phospho-D-gluconate + NAD+ <=> D-Ribulose 5-phosphate + CO2 + NADH + H+ (R10221, EC 1.1.1.343). Catalysed by 6-phosphogluconate dehydrogenase: gnd.
(4) D-Ribulose 5-phosphate <=> D-Xylulose 5-phosphate (R01529, EC 5.1.3.1). Catalysed by ribulose-phosphate 3-epimerase: rpe (DVA86_12510).
(5) From the product of step 3: D-Ribulose 5-phosphate <=> D-Ribose 5-phosphate. D-Ribose 5-phosphate <=> D-Ribulose 5-phosphate (R01056, EC 5.3.1.6). Catalysed by ribose 5-phosphate isomerase B: DVA86_16470, DVA86_33555.
(6) D-Ribose 5-phosphate + D-Xylulose 5-phosphate <=> Sedoheptulose 7-phosphate + D-Glyceraldehyde 3-phosphate. Sedoheptulose 7-phosphate + D-Glyceraldehyde 3-phosphate <=> D-Ribose 5-phosphate + D-Xylulose 5-phosphate (R01641, EC 2.2.1.1). Catalysed by transketolase: DVA86_10430, DVA86_33395.
(7) Sedoheptulose 7-phosphate + D-Glyceraldehyde 3-phosphate <=> D-Erythrose 4-phosphate + D-Fructose 6-phosphate (R08575, EC 2.2.1.2). Catalysed by transaldolase: tal (DVA86_10425).
(8) D-Erythrose 4-phosphate + D-Xylulose 5-phosphate <=> D-Fructose 6-phosphate + D-Glyceraldehyde 3-phosphate. D-Fructose 6-phosphate + D-Glyceraldehyde 3-phosphate <=> D-Erythrose 4-phosphate + D-Xylulose 5-phosphate (R01067, EC 2.2.1.1). Catalysed by transketolase: DVA86_10430, DVA86_33395.
(9) D-Fructose 6-phosphate <=> alpha-D-Glucose 6-phosphate. alpha-D-Glucose 6-phosphate <=> D-Fructose 6-phosphate (R13199, EC 5.3.1.9). Catalysed by glucose-6-phosphate isomerase: DVA86_10350.
(10) alpha-D-Glucose 6-phosphate <=> beta-D-Glucose 6-phosphate (R02739, EC 5.3.1.9). Catalysed by glucose-6-phosphate isomerase: DVA86_10350.

## Valine/isoleucine biosynthesis, pyruvate => valine / 2-oxobutanoate => isoleucine (module M00019, complete in this genome)
(1) Pyruvate <=> (S)-2-Acetolactate. (S)-2-Acetolactate + CO2 <=> 2 Pyruvate (R00226, EC 2.2.1.6). Catalysed by acetolactate synthase I/II/III large subunit: DVA86_18635; acetolactate synthase I/III small subunit: DVA86_18640.
(2) (S)-2-Acetolactate <=> 3-Hydroxy-3-methyl-2-oxobutanoic acid (R05071, EC 1.1.1.86). Catalysed by ketol-acid reductoisomerase: DVA86_18645.
(3) 3-Hydroxy-3-methyl-2-oxobutanoic acid => (R)-2,3-Dihydroxy-3-methylbutanoate. (R)-2,3-Dihydroxy-3-methylbutanoate + NADP+ <=> 3-Hydroxy-3-methyl-2-oxobutanoic acid + NADPH + H+ (R04440, EC 1.1.1.86). Catalysed by ketol-acid reductoisomerase: DVA86_18645.
Alternative to steps 2-3: (S)-2-Acetolactate => (R)-2,3-Dihydroxy-3-methylbutanoate. (R)-2,3-Dihydroxy-3-methylbutanoate + NADP+ <=> (S)-2-Acetolactate + NADPH + H+ (R04439, EC 1.1.1.86). Catalysed by ketol-acid reductoisomerase: DVA86_18645.
(4) (R)-2,3-Dihydroxy-3-methylbutanoate <=> 3-Methyl-2-oxobutanoic acid. (R)-2,3-Dihydroxy-3-methylbutanoate <=> 3-Methyl-2-oxobutanoic acid + H2O (R04441, EC 4.2.1.9). Catalysed by dihydroxy-acid dehydratase: DVA86_23160, DVA86_32955.
(5) 3-Methyl-2-oxobutanoic acid <=> L-Valine. L-Valine + 2-Oxoglutarate <=> 3-Methyl-2-oxobutanoic acid + L-Glutamate (R01214, EC 2.6.1.42). Catalysed by branched-chain amino acid aminotransferase: DVA86_06480, DVA86_29280.
(6) New starting compound: 2-Oxobutanoate <=> (S)-2-Aceto-2-hydroxybutanoate. Pyruvate + 2-Oxobutanoate <=> (S)-2-Aceto-2-hydroxybutanoate + CO2 (R08648, EC 2.2.1.6). Catalysed by acetolactate synthase I/II/III large subunit: DVA86_18635; acetolactate synthase I/III small subunit: DVA86_18640.
(7) (S)-2-Aceto-2-hydroxybutanoate <=> (R)-3-Hydroxy-3-methyl-2-oxopentanoate (R05069, EC 1.1.1.86). Catalysed by ketol-acid reductoisomerase: DVA86_18645.
(8) (R)-3-Hydroxy-3-methyl-2-oxopentanoate => (R)-2,3-Dihydroxy-3-methylpentanoate. (R)-2,3-Dihydroxy-3-methylpentanoate + NADP+ <=> (R)-3-Hydroxy-3-methyl-2-oxopentanoate + NADPH + H+ (R05068, EC 1.1.1.86). Catalysed by ketol-acid reductoisomerase: DVA86_18645.
(9) (R)-2,3-Dihydroxy-3-methylpentanoate <=> (S)-3-Methyl-2-oxopentanoic acid. (R)-2,3-Dihydroxy-3-methylpentanoate <=> (S)-3-Methyl-2-oxopentanoic acid + H2O (R05070, EC 4.2.1.9). Catalysed by dihydroxy-acid dehydratase: DVA86_23160, DVA86_32955.
(10) (S)-3-Methyl-2-oxopentanoic acid <=> L-Isoleucine. L-Isoleucine + 2-Oxoglutarate <=> (S)-3-Methyl-2-oxopentanoic acid + L-Glutamate (R02199, EC 2.6.1.42). Catalysed by branched-chain amino acid aminotransferase: DVA86_06480, DVA86_29280.

## De novo purine biosynthesis, PRPP + glutamine => IMP (module M00048, complete in this genome)
(1) 5-Phospho-alpha-D-ribose 1-diphosphate + L-Glutamine <=> 5-Phosphoribosylamine. 5-Phosphoribosylamine + Diphosphate + L-Glutamate <=> L-Glutamine + 5-Phospho-alpha-D-ribose 1-diphosphate + H2O (R01072, EC 2.4.2.14). Catalysed by amidophosphoribosyltransferase: DVA86_21410.
(2) 5-Phosphoribosylamine <=> 5'-Phosphoribosylglycinamide. ATP + 5-Phosphoribosylamine + Glycine <=> ADP + Orthophosphate + 5'-Phosphoribosylglycinamide (R04144, EC 6.3.4.13). Catalysed by phosphoribosylamine---glycine ligase: DVA86_21515.
(3) 5'-Phosphoribosylglycinamide <=> 5'-Phosphoribosyl-N-formylglycinamide. 10-Formyltetrahydrofolate + 5'-Phosphoribosylglycinamide <=> Tetrahydrofolate + 5'-Phosphoribosyl-N-formylglycinamide (R04325, EC 2.1.2.2). Catalysed by phosphoribosylglycinamide formyltransferase 1: DVA86_10005.
(4) 5'-Phosphoribosyl-N-formylglycinamide <=> 2-(Formamido)-N1-(5'-phosphoribosyl)acetamidine. ATP + 5'-Phosphoribosyl-N-formylglycinamide + L-Glutamine + H2O <=> ADP + Orthophosphate + 2-(Formamido)-N1-(5'-phosphoribosyl)acetamidine + L-Glutamate (R04463, EC 6.3.5.3). Catalysed by phosphoribosylformylglycinamidine synthase subunit PurS: DVA86_21475; phosphoribosylformylglycinamidine synthase subunit PurQ / glutaminase: DVA86_21470; phosphoribosylformylglycinamidine synthase subunit PurL: DVA86_21465.
(5) 2-(Formamido)-N1-(5'-phosphoribosyl)acetamidine <=> Aminoimidazole ribotide. ATP + 2-(Formamido)-N1-(5'-phosphoribosyl)acetamidine <=> ADP + Orthophosphate + Aminoimidazole ribotide (R04208, EC 6.3.3.1). Catalysed by phosphoribosylformylglycinamidine cyclo-ligase: DVA86_21405.
(6) Aminoimidazole ribotide <=> 5-Carboxyamino-1-(5-phospho-D-ribosyl)imidazole. ATP + Aminoimidazole ribotide + HCO3- <=> ADP + Orthophosphate + 5-Carboxyamino-1-(5-phospho-D-ribosyl)imidazole (R07404, EC 6.3.4.18). Catalysed by 5-(carboxyamino)imidazole ribonucleotide synthase: DVA86_15860.
(7) 5-Carboxyamino-1-(5-phospho-D-ribosyl)imidazole <=> 1-(5-Phospho-D-ribosyl)-5-amino-4-imidazolecarboxylate (R07405, EC 5.4.99.18). Catalysed by 5-(carboxyamino)imidazole ribonucleotide mutase: purE (DVA86_15850).
(8) 1-(5-Phospho-D-ribosyl)-5-amino-4-imidazolecarboxylate <=> 1-(5'-Phosphoribosyl)-5-amino-4-(N-succinocarboxamide)-imidazole. ATP + 1-(5-Phospho-D-ribosyl)-5-amino-4-imidazolecarboxylate + L-Aspartate <=> ADP + Orthophosphate + 1-(5'-Phosphoribosyl)-5-amino-4-(N-succinocarboxamide)-imidazole (R04591, EC 6.3.2.6). Catalysed by phosphoribosylaminoimidazole-succinocarboxamide synthase: DVA86_21530.
(9) 1-(5'-Phosphoribosyl)-5-amino-4-(N-succinocarboxamide)-imidazole <=> 1-(5'-Phosphoribosyl)-5-amino-4-imidazolecarboxamide. 1-(5'-Phosphoribosyl)-5-amino-4-(N-succinocarboxamide)-imidazole <=> Fumarate + 1-(5'-Phosphoribosyl)-5-amino-4-imidazolecarboxamide (R04559, EC 4.3.2.2). Catalysed by adenylosuccinate lyase: DVA86_15095.
(10) 1-(5'-Phosphoribosyl)-5-amino-4-imidazolecarboxamide <=> 1-(5'-Phosphoribosyl)-5-formamido-4-imidazolecarboxamide. 10-Formyltetrahydrofolate + 1-(5'-Phosphoribosyl)-5-amino-4-imidazolecarboxamide <=> Tetrahydrofolate + 1-(5'-Phosphoribosyl)-5-formamido-4-imidazolecarboxamide (R04560, EC 2.1.2.3). Catalysed by phosphoribosylaminoimidazolecarboxamide formyltransferase / IMP cyclohydrolase: DVA86_10000.
(11) 1-(5'-Phosphoribosyl)-5-formamido-4-imidazolecarboxamide <=> IMP. IMP + H2O <=> 1-(5'-Phosphoribosyl)-5-formamido-4-imidazolecarboxamide (R01127, EC 3.5.4.10). Catalysed by phosphoribosylaminoimidazolecarboxamide formyltransferase / IMP cyclohydrolase: DVA86_10000.

## Histidine biosynthesis, PRPP => histidine (module M00026, complete in this genome)
(1) 5-Phospho-alpha-D-ribose 1-diphosphate <=> 1-(5-Phospho-D-ribosyl)-ATP. 1-(5-Phospho-D-ribosyl)-ATP + Diphosphate <=> ATP + 5-Phospho-alpha-D-ribose 1-diphosphate (R01071, EC 2.4.2.17). Catalysed by ATP phosphoribosyltransferase: DVA86_12380.
(2) 1-(5-Phospho-D-ribosyl)-ATP <=> Phosphoribosyl-AMP. 1-(5-Phospho-D-ribosyl)-ATP + H2O <=> Phosphoribosyl-AMP + Diphosphate (R04035, EC 3.6.1.31). Catalysed by phosphoribosyl-ATP pyrophosphohydrolase: DVA86_12385.
(3) Phosphoribosyl-AMP <=> 5-(5-Phospho-D-ribosylaminoformimino)-1-(5-phosphoribosyl)-imidazole-4-carboxamide. Phosphoribosyl-AMP + H2O <=> 5-(5-Phospho-D-ribosylaminoformimino)-1-(5-phosphoribosyl)-imidazole-4-carboxamide (R04037, EC 3.5.4.19). Catalysed by phosphoribosyl-AMP cyclohydrolase: DVA86_28870.
(4) 5-(5-Phospho-D-ribosylaminoformimino)-1-(5-phosphoribosyl)-imidazole-4-carboxamide <=> N-(5'-Phospho-D-1'-ribulosylformimino)-5-amino-1-(5''-phospho-D-ribosyl)-4-imidazolecarboxamide (R04640, EC 5.3.1.16). Catalysed by phosphoribosyl isomerase A: DVA86_08480.
(5) N-(5'-Phospho-D-1'-ribulosylformimino)-5-amino-1-(5''-phospho-D-ribosyl)-4-imidazolecarboxamide <=> D-erythro-1-(Imidazol-4-yl)glycerol 3-phosphate. N-(5'-Phospho-D-1'-ribulosylformimino)-5-amino-1-(5''-phospho-D-ribosyl)-4-imidazolecarboxamide + L-Glutamine <=> D-erythro-1-(Imidazol-4-yl)glycerol 3-phosphate + 1-(5'-Phosphoribosyl)-5-amino-4-imidazolecarboxamide + L-Glutamate (R04558, EC 4.3.2.10). Catalysed by imidazole glycerol-phosphate synthase subunit HisF: DVA86_08490; imidazole glycerol-phosphate synthase subunit HisH: DVA86_08475.
(6) D-erythro-1-(Imidazol-4-yl)glycerol 3-phosphate <=> 3-(Imidazol-4-yl)-2-oxopropyl phosphate. D-erythro-1-(Imidazol-4-yl)glycerol 3-phosphate <=> 3-(Imidazol-4-yl)-2-oxopropyl phosphate + H2O (R03457, EC 4.2.1.19). Catalysed by imidazoleglycerol-phosphate dehydratase: DVA86_08470.
(7) 3-(Imidazol-4-yl)-2-oxopropyl phosphate <=> L-Histidinol phosphate. L-Histidinol phosphate + 2-Oxoglutarate <=> 3-(Imidazol-4-yl)-2-oxopropyl phosphate + L-Glutamate (R03243, EC 2.6.1.9). Catalysed by histidinol-phosphate aminotransferase: DVA86_08465, hisC (DVA86_29835), DVA86_30365.
(8) L-Histidinol phosphate <=> L-Histidinol. L-Histidinol phosphate + H2O <=> L-Histidinol + Orthophosphate (R03013, EC 3.1.3.15). Catalysed by histidinol-phosphatase: hisN (DVA86_01540).
(9) L-Histidinol <=> L-Histidinal. L-Histidinol + NAD+ <=> L-Histidinal + NADH + H+ (R03012, EC 1.1.1.23). Catalysed by histidinol dehydrogenase: hisD (DVA86_08460).
(10) L-Histidinal <=> L-Histidine. L-Histidinal + H2O + NAD+ <=> L-Histidine + NADH + H+ (R01163, EC 1.1.1.23). Catalysed by histidinol dehydrogenase: hisD.

## Glycolysis (Embden-Meyerhof pathway), glucose => pyruvate (module M00001, complete in this genome)
(1) alpha-D-Glucose <=> alpha-D-Glucose 6-phosphate. ATP + alpha-D-Glucose <=> ADP + alpha-D-Glucose 6-phosphate (R01786, EC 2.7.1.2). Catalysed by glucokinase: DVA86_00345, DVA86_02310, DVA86_04390, DVA86_08105, DVA86_19300, DVA86_26540.
(2) alpha-D-Glucose 6-phosphate <=> D-Fructose 6-phosphate. Reaction R13199 (DVA86_10350), as in step 9 of module M00004.
(3) D-Fructose 6-phosphate <=> D-Fructose 1,6-bisphosphate. ATP + D-Fructose 6-phosphate <=> ADP + D-Fructose 1,6-bisphosphate (R00756, EC 2.7.1.11). Catalysed by ATP-dependent phosphofructokinase / diphosphate-dependent phosphofructokinase: DVA86_08065, DVA86_17040.
(4) D-Fructose 1,6-bisphosphate <=> Glycerone phosphate + D-Glyceraldehyde 3-phosphate (R01068, EC 4.1.2.13). Catalysed by fructose-bisphosphate aldolase, class II: DVA86_03235, DVA86_20220.
(5) Glycerone phosphate <=> D-Glyceraldehyde 3-phosphate. D-Glyceraldehyde 3-phosphate <=> Glycerone phosphate (R01015, EC 5.3.1.1). Catalysed by triosephosphate isomerase (TIM): DVA86_10335.
(6) D-Glyceraldehyde 3-phosphate <=> 3-Phospho-D-glyceroyl phosphate. D-Glyceraldehyde 3-phosphate + Orthophosphate + NAD+ <=> 3-Phospho-D-glyceroyl phosphate + NADH + H+ (R01061, EC 1.2.1.12). Catalysed by glyceraldehyde 3-phosphate dehydrogenase (phosphorylating): gap (DVA86_10325), gap (DVA86_16645).
(7) 3-Phospho-D-glyceroyl phosphate <=> 3-Phospho-D-glycerate. ATP + 3-Phospho-D-glycerate <=> ADP + 3-Phospho-D-glyceroyl phosphate (R01512, EC 2.7.2.3). Catalysed by phosphoglycerate kinase: DVA86_10330.
(8) 3-Phospho-D-glycerate <=> 2-Phospho-D-glycerate. 2-Phospho-D-glycerate <=> 3-Phospho-D-glycerate (R01518, EC 5.4.2.11). Catalysed by 2,3-bisphosphoglycerate-dependent phosphoglycerate mutase: DVA86_28140.
(9) 2-Phospho-D-glycerate <=> Phosphoenolpyruvate. 2-Phospho-D-glycerate <=> Phosphoenolpyruvate + H2O (R00658, EC 4.2.1.11). Catalysed by enolase 1/2/3: DVA86_24295.
(10) Phosphoenolpyruvate <=> Pyruvate. ATP + Pyruvate <=> ADP + Phosphoenolpyruvate (R00200, EC 2.7.1.40). Catalysed by pyruvate kinase: pyk (DVA86_23595), pyk (DVA86_25425).

## Lysine biosynthesis, succinyl-DAP pathway, aspartate => lysine (module M00016, complete in this genome)
(1) L-Aspartate <=> 4-Phospho-L-aspartate. ATP + L-Aspartate <=> ADP + 4-Phospho-L-aspartate (R00480, EC 2.7.2.4). Catalysed by aspartate kinase: DVA86_31255.
(2) 4-Phospho-L-aspartate <=> L-Aspartate 4-semialdehyde. L-Aspartate 4-semialdehyde + Orthophosphate + NADP+ <=> 4-Phospho-L-aspartate + NADPH + H+ (R02291, EC 1.2.1.11). Catalysed by aspartate-semialdehyde dehydrogenase: DVA86_31260, DVA86_34185.
(3) L-Aspartate 4-semialdehyde <=> (2S,4S)-4-Hydroxy-2,3,4,5-tetrahydrodipicolinate. L-Aspartate 4-semialdehyde + Pyruvate <=> (2S,4S)-4-Hydroxy-2,3,4,5-tetrahydrodipicolinate + H2O (R10147, EC 4.3.3.7). Catalysed by 4-hydroxy-tetrahydrodipicolinate synthase: dapA (DVA86_10560), DVA86_13845, DVA86_24805.
(4) (2S,4S)-4-Hydroxy-2,3,4,5-tetrahydrodipicolinate <=> 2,3,4,5-Tetrahydrodipicolinate. 2,3,4,5-Tetrahydrodipicolinate + NAD+ + H2O <=> (2S,4S)-4-Hydroxy-2,3,4,5-tetrahydrodipicolinate + NADH + H+ (R04198, EC 1.17.1.8). Catalysed by 4-hydroxy-tetrahydrodipicolinate reductase: DVA86_24830. Alternatively: 2,3,4,5-Tetrahydrodipicolinate + NADP+ + H2O <=> (2S,4S)-4-Hydroxy-2,3,4,5-tetrahydrodipicolinate + NADPH + H+ (R04199, EC 1.17.1.8). Catalysed by 4-hydroxy-tetrahydrodipicolinate reductase: DVA86_24830.
(5) 2,3,4,5-Tetrahydrodipicolinate <=> N-Succinyl-2-L-amino-6-oxoheptanedioate. Succinyl-CoA + 2,3,4,5-Tetrahydrodipicolinate + H2O <=> CoA + N-Succinyl-2-L-amino-6-oxoheptanedioate (R04365, EC 2.3.1.117). Catalysed by 2,3,4,5-tetrahydropyridine-2,6-dicarboxylate N-succinyltransferase: dapD (DVA86_10535).
(6) N-Succinyl-2-L-amino-6-oxoheptanedioate <=> N-Succinyl-LL-2,6-diaminoheptanedioate. N-Succinyl-LL-2,6-diaminoheptanedioate + 2-Oxoglutarate <=> N-Succinyl-2-L-amino-6-oxoheptanedioate + L-Glutamate (R04475, EC 2.6.1.17). Catalysed by acetylornithine/N-succinyldiaminopimelate aminotransferase: DVA86_05305; N-succinyldiaminopimelate aminotransferase: DVA86_03175.
(7) N-Succinyl-LL-2,6-diaminoheptanedioate <=> LL-2,6-Diaminoheptanedioate. N-Succinyl-LL-2,6-diaminoheptanedioate + H2O <=> Succinate + LL-2,6-Diaminoheptanedioate (R02734, EC 3.5.1.18). Catalysed by succinyl-diaminopimelate desuccinylase: DVA86_29945.
(8) LL-2,6-Diaminoheptanedioate <=> meso-2,6-Diaminoheptanedioate (R02735, EC 5.1.1.7). Catalysed by diaminopimelate epimerase: DVA86_30155.
(9) meso-2,6-Diaminoheptanedioate <=> L-Lysine. meso-2,6-Diaminoheptanedioate <=> L-Lysine + CO2 (R00451, EC 4.1.1.20). Catalysed by diaminopimelate decarboxylase: DVA86_02585, DVA86_15930, lysA (DVA86_20630).

## Heme biosynthesis, plants and bacteria, glutamate => heme (module M00121, complete in this genome)
(1) L-Glutamate <=> L-Glutamyl-tRNA(Glu). tRNA(Glu) + L-Glutamate + ATP <=> L-Glutamyl-tRNA(Glu) + Diphosphate + AMP (R05578, EC 6.1.1.17). Catalysed by glutamyl-tRNA synthetase: DVA86_11480.
(2) L-Glutamyl-tRNA(Glu) <=> (S)-4-Amino-5-oxopentanoate. L-Glutamyl-tRNA(Glu) + NADPH + H+ <=> (S)-4-Amino-5-oxopentanoate + tRNA(Glu) + NADP+ (R04109, EC 1.2.1.70). Catalysed by glutamyl-tRNA reductase: DVA86_11000.
(3) (S)-4-Amino-5-oxopentanoate <=> 5-Aminolevulinate. 5-Aminolevulinate <=> (S)-4-Amino-5-oxopentanoate (R02272, EC 5.4.3.8). Catalysed by glutamate-1-semialdehyde 2,1-aminomutase: hemL (DVA86_10895).
(4) 5-Aminolevulinate <=> Porphobilinogen. 2 5-Aminolevulinate <=> Porphobilinogen + 2 H2O (R00036, EC 4.2.1.24). Catalysed by porphobilinogen synthase: DVA86_10985.
(5) Porphobilinogen <=> Hydroxymethylbilane. 4 Porphobilinogen + H2O <=> Hydroxymethylbilane + 4 Ammonia (R00084, EC 2.5.1.61). Catalysed by hydroxymethylbilane synthase: DVA86_10995, hemC (DVA86_19560).
(6) Hydroxymethylbilane <=> Uroporphyrinogen III. Hydroxymethylbilane <=> Uroporphyrinogen III + H2O (R03165, EC 4.2.1.75). Catalysed by uroporphyrinogen-III synthase: DVA86_11265; uroporphyrinogen III methyltransferase / synthase: DVA86_10990.
(7) Uroporphyrinogen III <=> Coproporphyrinogen III. Uroporphyrinogen III <=> Coproporphyrinogen III + 4 CO2 (R03197, EC 4.1.1.37). Catalysed by uroporphyrinogen decarboxylase: DVA86_09710.
(8) Coproporphyrinogen III <=> Protoporphyrinogen IX. Coproporphyrinogen III + 2 S-Adenosyl-L-methionine <=> Protoporphyrinogen IX + 2 CO2 + 2 L-Methionine + 2 5'-Deoxyadenosine (R06895, EC 1.3.98.3). Catalysed by oxygen-independent coproporphyrinogen III oxidase: DVA86_09655.
(9) Protoporphyrinogen IX <=> Protoporphyrin. Protoporphyrinogen IX + 3 Oxygen <=> Protoporphyrin + 3 Hydrogen peroxide (R03222, EC 1.3.3.4). Catalysed by protoporphyrinogen/coproporphyrinogen III oxidase: hemG (DVA86_09700).
(10) Protoporphyrin <=> Heme. Protoporphyrin + Fe2+ <=> Heme + 2 H+ (R00310, EC 4.98.1.1). Catalysed by protoporphyrin/coproporphyrin ferrochelatase: DVA86_12900.

## Cobalamin biosynthesis, cobyrinate a,c-diamide => cobalamin (module M00122, complete in this genome)
(1) Cob(II)yrinate a,c diamide <=> Adenosyl cobyrinate a,c diamide. 2 ATP + 2 Cob(II)yrinate a,c diamide + [Reduced NADPH---hemoprotein reductase] <=> 2 Triphosphate + 2 Adenosyl cobyrinate a,c diamide + [Oxidized NADPH---hemoprotein reductase] (R12184, EC 2.5.1.17). Catalysed by cob(I)alamin adenosyltransferase: DVA86_08810, DVA86_20775; cob(I)alamin adenosyltransferase: cobO (DVA86_30350).
(2) Adenosyl cobyrinate a,c diamide <=> Adenosyl cobyrinate hexaamide. Adenosyl cobyrinate a,c diamide + 4 L-Glutamine + 4 ATP + 4 H2O <=> Adenosyl cobyrinate hexaamide + 4 L-Glutamate + 4 Orthophosphate + 4 ADP (R05225, EC 6.3.5.10). Catalysed by adenosylcobyric acid synthase: DVA86_17625.
(3) Adenosyl cobyrinate hexaamide <=> Adenosyl cobinamide. ATP + Adenosyl cobyrinate hexaamide + (R)-1-Aminopropan-2-ol <=> ADP + Orthophosphate + Adenosyl cobinamide (R07302, EC 6.3.1.10). Catalysed by adenosylcobinamide-phosphate synthase: DVA86_17630.
(4) Adenosyl cobinamide <=> Adenosyl cobinamide phosphate. Adenosyl cobinamide + ATP <=> Adenosyl cobinamide phosphate + ADP (R05221, EC 2.7.1.156). Catalysed by adenosylcobinamide kinase / adenosylcobinamide-phosphate guanylyltransferase: DVA86_09175. Alternatively: Adenosyl cobinamide + GTP <=> Adenosyl cobinamide phosphate + GDP (R06558, EC 2.7.1.156). Catalysed by adenosylcobinamide kinase / adenosylcobinamide-phosphate guanylyltransferase: DVA86_09175.
Alternative to steps 3-4: Adenosyl cobyrinate hexaamide <=> Adenosyl cobinamide phosphate. Adenosyl cobyrinate hexaamide + D-1-Aminopropan-2-ol O-phosphate + ATP <=> Adenosyl cobinamide phosphate + ADP + Orthophosphate (R06529, EC 6.3.1.10). Catalysed by adenosylcobinamide-phosphate synthase: DVA86_17630.
(5) Adenosyl cobinamide phosphate <=> Adenosine-GDP-cobinamide. Adenosyl cobinamide phosphate + GTP <=> Adenosine-GDP-cobinamide + Diphosphate (R05222, EC 2.7.7.62). Catalysed by adenosylcobinamide kinase / adenosylcobinamide-phosphate guanylyltransferase: DVA86_09175.
(6) New starting compound: Dimethylbenzimidazole <=> N1-(5-Phospho-alpha-D-ribosyl)-5,6-dimethylbenzimidazole. Nicotinate D-ribonucleotide + Dimethylbenzimidazole <=> Nicotinate + N1-(5-Phospho-alpha-D-ribosyl)-5,6-dimethylbenzimidazole + H+ (R04148, EC 2.4.2.21). Catalysed by nicotinate-nucleotide--dimethylbenzimidazole phosphoribosyltransferase: cobT (DVA86_06415), DVA86_09185.
(7) N1-(5-Phospho-alpha-D-ribosyl)-5,6-dimethylbenzimidazole <=> alpha-Ribazole. N1-(5-Phospho-alpha-D-ribosyl)-5,6-dimethylbenzimidazole + H2O <=> alpha-Ribazole + Orthophosphate (R04594, EC 3.1.3.73). Catalysed by ribonuclease H / adenosylcobalamin/alpha-ribazole phosphatase: DVA86_28365.
(8) Adenosine-GDP-cobinamide + alpha-Ribazole <=> Cobamide coenzyme. Cobamide coenzyme + GMP <=> Adenosine-GDP-cobinamide + alpha-Ribazole (R05223, EC 2.7.8.26). Catalysed by adenosylcobinamide-GDP ribazoletransferase: DVA86_09190.

## Riboflavin biosynthesis, plants and bacteria, GTP => riboflavin/FMN/FAD (module M00125, complete in this genome)
(1) GTP <=> 2,5-Diamino-6-(5-phospho-D-ribosylamino)pyrimidin-4(3H)-one. GTP + 4 H2O <=> Formate + 2,5-Diamino-6-(5-phospho-D-ribosylamino)pyrimidin-4(3H)-one + 2 Orthophosphate (R00425, EC 3.5.4.25). Catalysed by 3,4-dihydroxy 2-butanone 4-phosphate synthase / GTP cyclohydrolase II: DVA86_12395.
